# Cardiolipin Biosynthesis CL(i-12:0/i-17:0/i-20:0/24:0) (SMP0521544)

Organism: Mus musculus
Category: Metabolite Pathway / Metabolic

## Summary
Cardiolipin (CL) is an important component of the inner mitochondrial membrane where it constitutes about 20% of the total lipid composition. It is essential for the optimal function of numerous enzymes that are involved in mitochondrial energy metabolism (Wikipedia). Cardiolipin biosynthesis occurs mainly in the mitochondria, but there also exists an alternative synthesis route for CDP-diacylglycerol that takes place in the endoplasmic reticulum. This second route may supplement this pathway. All membrane-localized enzymes are coloured dark green in the image. First, dihydroxyacetone phosphate (or glycerone phosphate) from glycolysis is used by the cytosolic enzyme glycerol-3-phosphate dehydrogenase [NAD(+)] to synthesize sn-glycerol 3-phosphate. Second, the mitochondrial outer membrane enzyme glycerol-3-phosphate acyltransferase esterifies an acyl-group to the sn-1 position of sn-glycerol 3-phosphate to form 1-acyl-sn-glycerol 3-phosphate (lysophosphatidic acid or LPA). Third, the enzyme 1-acyl-sn-glycerol-3-phosphate acyltransferase converts LPA into phosphatidic acid (PA or 1,2-diacyl-sn-glycerol 3-phosphate) by esterifying an acyl-group to the sn-2 position of the glycerol backbone. PA is then transferred to the inner mitochondrial membrane to continue cardiolipin synthesis. Fourth, magnesium-dependent phosphatidate cytidylyltransferase catalyzes the conversion of PA into CDP-diacylglycerol. Fifth, CDP-diacylglycerol--glycerol-3-phosphate 3-phosphatidyltransferase synthesizes phosphatidylglycerophosphate (PGP). Sixth, phosphatidylglycerophosphatase and protein-tyrosine phosphatase dephosphorylates PGP to form phosphatidylglycerol (PG). Last, cardiolipin synthase catalyzes the synthesis of cardiolipin by transferring a phosphatidyl group from a second CDP-diacylglycerol to PG. It requires a divalent metal cation cofactor.

## References
PMID 3027100, PMID 3755721, PMID 3015943, PMID 1721057, PMID 16682971, PMID 16141072